One subsystem of Path2Models BMID000000142326, a genome-scale metabolic model of Natronococcus occultus SP4: 11 reactions and 15 genes.
The model assigns no subsystems; reactions are grouped by the KEGG pathway of their KEGG reaction, so a group may be only a fragment of its pathway. Arrows are two-way because the pipeline did not curate directions.

reaction | equation | compartment | EC | gene rule | PMID
5,10-Methylenetetrahydrofolate:glycine hydroxymethyltransferase | (6R)-5,10-methylenetetrahydrofolate + H2O + glycine ⇌ L-serine + (6S)-5,6,7,8-tetrahydrofolate | intracellular | 2.1.2.1 | glyA [Natoc_1537] or glyA [Natoc_3304] or NATOC_RS09150 [Natoc_1910] or ygfZ [Natoc_2385] or gcvT [Natoc_2858] or gcvT [Natoc_4332] | -
(5-Glutamyl)-peptide:amino-acid 5-glutamyltransferase | H2O + gamma-Glutamyl-beta-cyanoalanine ⇌ H(+) + 3-cyano-L-alaninate + L-glutamate | intracellular | 2.3.2.2 | NATOC_RS03380 [Natoc_0701] or ggt [Natoc_1675] or ggt [Natoc_2939] or ggt [Natoc_3328] or ggt [Natoc_3812] | -
gamma-Glutamyl-beta-aminopropiononitrile amidohydrolase | H2O + gamma-glutamyl-beta-aminopropiononitrile ⇌ β-aminopropionitrile + L-glutamate | intracellular | 2.3.2.2 | NATOC_RS03380 [Natoc_0701] or ggt [Natoc_1675] or ggt [Natoc_2939] or ggt [Natoc_3328] or ggt [Natoc_3812] | -
RXN-5341.c | H2O + linamarin ⇌ beta-D-glucose + 2-hydroxy-2-methylpropanenitrile | intracellular | 3.2.1.21 | NATOC_RS07385 [Natoc_1547] or NATOC_RS15085 [Natoc_3156] | -
RXN-9674.c | beta-D-glucose + (2R)-2-hydroxy-2-methylbutanenitrile ⇌ lotaustralin + H2O | intracellular | 3.2.1.21 | NATOC_RS07385 [Natoc_1547] or NATOC_RS15085 [Natoc_3156] | -
RXN-9588.c | H2O + dhurrin ⇌ beta-D-glucose + (S)-4-hydroxymandelonitrile | intracellular | 3.2.1.-, 3.2.1.21 | NATOC_RS07385 [Natoc_1547] or NATOC_RS15085 [Natoc_3156] | -
amygdalin beta-glucosidase | H2O + (R)-amygdalin ⇌ (R)-prunasin + D-glucopyranose | intracellular | 3.2.1.117, 3.2.1.21 | NATOC_RS07385 [Natoc_1547] or NATOC_RS15085 [Natoc_3156] | -
(R)-Prunasin beta-D-glucohydrolase | H2O + (R)-prunasin ⇌ mandelonitrile + D-glucopyranose | intracellular | 3.2.1.118, 3.2.1.21 | NATOC_RS07385 [Natoc_1547] or NATOC_RS15085 [Natoc_3156] | -
Formamide amidohydrolase | formamide + H2O ⇌ NH4(+) + formate | intracellular | 3.5.1.49 | fmdA [Natoc_0098] or fmdA [Natoc_4281] | -
L-Asparagine amidohydrolase | NH4(+) + L-aspartate(1-) ⇌ L-asparagine zwitterion + H2O | intracellular | 3.5.1.1, 3.5.1.38, 3.5.5.4 | NATOC_RS17145 [Natoc_3585] or NATOC_RS20215 [Natoc_4228] or NATOC_RS01590 [Natoc_0339] or NATOC_RS07805 [Natoc_1632] or NATOC_RS11060 [Natoc_2315] or NATOC_RS13330 [Natoc_2776] | -
L-aspartate:ammonia ligase (AMP-forming) | H(+) + diphosphate(3-) + AMP + L-asparagine zwitterion ⇌ NH4(+) + ATP + L-aspartate(1-) | intracellular | 6.3.1.1, 6.3.5.4 | NATOC_RS01590 [Natoc_0339] or NATOC_RS07805 [Natoc_1632] or NATOC_RS11060 [Natoc_2315] or NATOC_RS13330 [Natoc_2776] or NATOC_RS17145 [Natoc_3585] or NATOC_RS20215 [Natoc_4228] | -

Subsystem: Cyanoamino acid metabolism